1496.5909.PATRIC.KEGGprot.bhi (csbl/cdifficile_diet_interactions): Sulfur metabolism
Organism: an organism or community that the file does not name
4 reactions and 5 genes.
The model file names no subsystems; reactions are grouped by the subsystem or pathway that their identifiers have in BiGG, VMH, KEGG or MetaCyc, so a group may be only a fragment of its pathway.
Identifiers like cdc:CD196_1175 are KEGG genes, often of other species, which seem to stand in for this genome's matching genes.

1. 3'-Phospho-5'-Adenylyl Sulfate 3'-Phosphohydrolase, EC 3.1.3.7
   H2O + 3-phosphoadenylylsulfate -> Phosphate + APS  (cytosol)
   Genes: cdc:CD196_1175 or oho:Oweho_1258

2. alkanesulfonate, reduced-FMN:oxygen oxidoreductase, EC 1.14.14.5
   Alkanesulfonate + O2 + FMNH2 <-> H2O + FMN + Sulfite + RCHO  (cytosol)
   Genes: pam:PANA_1376

3. thiosulfate:cyanide sulfurtranserase, EC 2.8.1.1
   HCN + H2S2O3 <-> Thiocyanate + H+ + Sulfite  (cytosol)
   Genes: cdf:CD630_15350

4. dimethyl sulfide:menaquinone oxidoreductase, EC 1.8.5.3
   Methyl sulfide + H2O + mql7 <-> DMSO + Menaquinol  (cytosol)
   Genes: vfi:VF_A0081

Genes: cdc:CD196_1175, oho:Oweho_1258, pam:PANA_1376, vfi:VF_A0081, cdf:CD630_15350